One subsystem of KBase model GCF_000332735.1, a genome-scale metabolic model of Staphylococcus warneri SG1: 19 reactions and 17 genes.
The model file names no subsystems; reactions are grouped by the subsystem or pathway that their identifiers have in BiGG, VMH, KEGG or MetaCyc, so a group may be only a fragment of its pathway.

reaction | equation | compartment | EC | gene rule | PMID
ATP:shikimate 3-phosphotransferase | ATP + Shikimate ⇌ ADP + H+ + 3-phosphoshikimate | cytosol | 2.7.1.71 | A284_RS18565 | -
Phosphoenolpyruvate:3-phosphoshikimate 5-O-(1-carboxyvinyl)-transferase | Phosphoenolpyruvate + 3-phosphoshikimate ⇌ Phosphate + 5-O--1-Carboxyvinyl-3-phosphoshikimate | cytosol | 2.5.1.19 | A284_RS18890 | -
5-O-(1-Carboxyvinyl)-3-phosphoshikimate phosphate-lyase (chorismate-forming) | 5-O--1-Carboxyvinyl-3-phosphoshikimate → Phosphate + Chorismate | cytosol | 4.2.3.5 | A284_RS18880 | -
Chorismate pyruvate-lyase (amino-accepting) | L-Glutamine + Chorismate → Pyruvate + L-Glutamate + H+ + Anthranilate | cytosol | 4.1.3.27 | A284_RS19335 and A284_RS19330 | -
N-(5-Phospho-D-ribosyl)anthranilate:pyrophosphate phosphoribosyl-transferase | Anthranilate + PRPP → PPi + H+ + N-5-phosphoribosyl-anthranilate | cytosol | 2.4.2.18 | A284_RS19325 | -
N-(5-Phospho-beta-D-ribosyl)anthranilate ketol-isomerase | N-5-phosphoribosyl-anthranilate ⇌ 1-(2-carboxyphenylamino)-1-deoxyribulose 5-phosphate | cytosol | 5.3.1.24 | A284_RS19315 | -
1-(2-Carboxyphenylamino)-1-deoxy-D-ribulose-5-phosphate carboxy-lyase(cyclizing) | H+ + 1-(2-carboxyphenylamino)-1-deoxyribulose 5-phosphate → H2O + CO2 + Indoleglycerol phosphate | cytosol | 4.1.1.48 | A284_RS19320 | -
(1S,2R)-1-C-(indol-3-yl)glycerol 3-phosphate D-glyceraldehyde-3-phosphate-lyase | Indoleglycerol phosphate ⇌ Glyceraldehyde3-phosphate + indol | cytosol | 4.1.2.8, 4.2.1.20 | A284_RS19305 and A284_RS19310 | -
L-serine hydro-lyase (adding indole; L-tryptophan-forming) | L-Serine + indol → H2O + L-Tryptophan | cytosol | 4.2.1.122, 4.2.1.20 | A284_RS19305 and A284_RS19310 | -
chorismate pyruvate-lyase (amino-accepting; anthranilate-forming) | NH3 + Chorismate → H2O + Pyruvate + H+ + Anthranilate | cytosol | 4.1.3.27 | A284_RS19335 and A284_RS19330 | -
Chorismate pyruvatemutase | Chorismate → Prephenate | cytosol | 5.4.99.5 | - | -
Prephenate:NAD+ oxidoreductase(decarboxylating) | NAD + Prephenate → NADH + CO2 + p-hydroxyphenylpyruvate | cytosol | 1.3.1.12 | A284_RS19345 | -
Prephenate:NADP+ oxidoreductase(decarboxylating) | NADP + Prephenate → NADPH + CO2 + p-hydroxyphenylpyruvate | cytosol | 1.3.1.13 | A284_RS19345 | -
prephenate hydro-lyase (decarboxylating; phenylpyruvate-forming) | H+ + Prephenate → H2O + CO2 + Phenylpyruvate | cytosol | 4.2.1.51, 4.2.1.91 | A284_RS16815 | -
L-arogenate:2-oxoglutarate aminotransferase | Oxaloacetate + Pretyrosine ⇌ L-Aspartate + Prephenate | cytosol | 2.6.1.57, 2.6.1.78 | A284_RS22225 | -
Shikimate:NADP+ 3-oxidoreductase | NADP + Shikimate ⇌ NADPH + H+ + 3-Dehydroshikimate | cytosol | 1.1.1.25, 1.1.1.282 | A284_RS18285 | -
Phosphoenolpyruvate:D-erythrose-4-phosphate C-(1-carboxyvinyl)transferase (phosphate hydrolysing, 2-carboxy-2-oxoethyl-forming) | H2O + Phosphoenolpyruvate + D-Erythrose4-phosphate → Phosphate + DAHP | cytosol | 2.5.1.54, 4.1.2.15 | A284_RS17655 | -
2-Dehydro-3-deoxy-D-arabino-heptonate 7-phosphate phosphate-lyase (cyclyzing) | DAHP → Phosphate + 5-Dehydroquinate | cytosol | 4.2.3.4 | A284_RS18885 | -
3-Dehydroquinate hydro-lyase | 5-Dehydroquinate → H2O + 3-Dehydroshikimate | cytosol | 4.2.1.10 | A284_RS21750 | -

Subsystem: Phenylalanine, tyrosine and tryptophan biosynthesis